Path2Models BMID000000140467: Naphthalene degradation
Organism: Marinomonas mediterranea (strain ATCC 700492 / JCM 21426 / NBRC 103028 / MMB-1)
7 reactions and 5 genes.
The model assigns no subsystems; reactions are grouped by the KEGG pathway of their KEGG reaction, so a group may be only a fragment of its pathway. Arrows are two-way because the pipeline did not curate directions.

- 2 H(+) + NADH(2-) + salicylate + dioxygen <=> CO(2) + catechol + H2O + NAD(+) in the intracellular. salicylate,NADH:oxygen oxidoreductase (1-hydroxylating, decarboxylating) (EC 1.14.13.1), encoded by Marme_0931 or MetaCyc_GCPW_957_MONOMER. KEGG R00818.
- H(+) + H(+) + NADH(2-) + dioxygen + 3-methylsalicylate <=> 3-methylcatechol + CO(2) + H2O + NAD(+) in the intracellular. salicylate,NADH:oxygen oxidoreductase (1-hydroxylating,decarboxylating) (EC 1.14.13.1), encoded by Marme_0931. KEGG R06915.
- H(+) + H(+) + NADH(2-) + dioxygen + 4-Hydroxymethylsalicylate <=> 4-Hydroxymethylcatechol + CO(2) + H2O + NAD(+) in the intracellular. salicylate,NADH:oxygen oxidoreductase (1-hydroxylating,decarboxylating) (EC 1.14.13.1), encoded by Marme_0931. KEGG R06936.
- 2 H(+) + NADH(2-) + dioxygen + 4-methylsalicylate <=> CO(2) + H2O + NAD(+) + 4-methylcatechol in the intracellular. salicylate,NADH:oxygen oxidoreductase (1-hydroxylating,decarboxylating) (EC 1.14.13.1), encoded by Marme_0931 or MetaCyc_GCPW_957_MONOMER. KEGG R06939.
- H(+) + NADH(2-) + 1-naphthaldehyde <=> (1-naphthyl)methanol + NAD(+) in the intracellular. 1-hydroxymethylnaphthalene:NAD+ oxidoreductase (EC 1.1.1.1), encoded by Marme_1200 or Marme_3396. KEGG R06917.
- H(+) + NADH(2-) + 2-naphthaldehyde <=> (2-naphthyl)methanol + NAD(+) in the intracellular. (2-naphthyl)methanol:NAD+ oxidoreductase (EC 1.1.1.1, 1.1.1.90), encoded by Marme_1200 or Marme_3396. KEGG R06927.
- 2 H(+) + NADH(2-) + salicylate <=> salicylaldehyde + H2O + NAD(+) in the intracellular. salicylaldehyde:NAD+ oxidoreductase (EC 1.2.1.-, 1.2.1.65), encoded by MetaCyc_GCPW_1703_MONOMER. KEGG R02941.

Genes: Marme_0931, MetaCyc_GCPW_957_MONOMER, Marme_1200, Marme_3396, MetaCyc_GCPW_1703_MONOMER